One subsystem of SRR9275558.asm1 (Gibbons-Lab/2021_microbiome_course_data), a genome-scale metabolic model of an organism or community that the file does not name: 23 reactions and 25 genes.
The model file names no subsystems; reactions are grouped by the subsystem or pathway that their identifiers have in BiGG, VMH, KEGG or MetaCyc, so a group may be only a fragment of its pathway.

1. Alcohol dehydrogenase (ethanol, NADP), EC 1.1.1.1, 1.1.1.184, 1.1.1.2, 1.1.1.21, 1.1.1.71
   Ethanol + NADP+ ⇌ Acetaldehyde + H+ + NADPH  (cytosol)
   Genes: k141_11_7 or k141_39_155 or k141_4_2

2. Enolase, EC 4.2.1.11
   D-Glycerate 2-phosphate ⇌ H2O + Phosphoenolpyruvate  (cytosol)
   Genes: k141_33_60

3. Pyruvate kinase, EC 2.7.1.40
   ADP + H+ + Phosphoenolpyruvate → ATP + Pyruvate  (cytosol)
   Genes: k141_33_94

4. L-lactate dehydrogenase, EC 1.1.1.27
   L-Lactate + NAD+ ⇌ H+ + NADH + Pyruvate  (cytosol)
   Genes: k141_42_152 or k141_4_18 or (k141_42_152 and k141_4_18)

5. Pyruvate dehydrogenase, EC 1.2.1.51, 1.2.4.1, 1.8.1.4, 2.3.1.12
   CoA + NAD+ + Pyruvate → Acetyl-CoA + CO2 + NADH  (cytosol)
   Genes: k141_14_25 or k141_33_8

6. Fructose-bisphosphate aldolase, EC 4.1.2.13
   D-Fructose 1,6-bisphosphate ⇌ Dihydroxyacetone phosphate + Glyceraldehyde 3-phosphate  (cytosol)
   Genes: k141_34_14

7. Triose-phosphate isomerase, EC 5.3.1.1
   Dihydroxyacetone phosphate ⇌ Glyceraldehyde 3-phosphate  (cytosol)
   Genes: k141_42_149 or k141_42_150

8. Glyceraldehyde-3-phosphate dehydrogenase, EC 1.2.1.12, 1.2.1.59
   Glyceraldehyde 3-phosphate + NAD+ + Phosphate ⇌ 3-Phospho-D-glyceroyl phosphate + H+ + NADH  (cytosol)
   Genes: k141_42_17

9. Glyceraldehyde-3-phosphate dehydrogenase (NAD(P)+) (phosphorylating), EC 1.2.1.13, 1.2.1.59
   3-Phospho-D-glyceroyl phosphate + H+ + NADPH → Glyceraldehyde 3-phosphate + NADP+ + Phosphate  (cytosol)
   Genes: k141_42_17

10. Phosphoglycerate kinase, EC 2.7.2.3
   3-Phospho-D-glycerate + ATP ⇌ 3-Phospho-D-glyceroyl phosphate + ADP  (cytosol)
   Genes: k141_42_149

11. Fructose-bisphosphatase, EC 3.1.3.11
   D-Fructose 1,6-bisphosphate + H2O → D-Fructose 6-phosphate + Phosphate  (cytosol)
   Genes: k141_38_33 or k141_5_24

12. Glucose 6 phosphate isomerase, EC 5.3.1.9
   Beta D glucose 6 phosphate ⇌ D-Fructose 6-phosphate  (cytosol)
   Genes: k141_11_31

13. Glucose-6-phosphate isomerase, EC 5.3.1.9
   D-Glucose 6-phosphate ⇌ D-Fructose 6-phosphate  (cytosol)
   Genes: k141_11_31

14. Glucose-6-phosphateisomerase,glycosome
   Alpha-D-glucose 6 phosphate ⇌ D-Fructose 6-phosphate  (cytosol)
   Genes: k141_11_31

15. Glucose-1-phosphatase, EC 3.1.3.10
   D-Glucose 1-phosphate + H2O → D-Glucose + Phosphate  (cytosol)
   Genes: k141_33_43 or k141_5_24

16. Hexokinase (D-glucose:ATP), EC 2.7.1.1, 2.7.1.2
   ATP + D-Glucose → ADP + D-Glucose 6-phosphate + H+  (cytosol)
   Genes: k141_14_88 or k141_38_97

17. Glucose-6-phosphate phosphatase, EC 3.1.3.58, 3.1.3.9
   D-Glucose 6-phosphate + H2O → D-Glucose + Phosphate  (cytosol)
   Genes: k141_33_43 or k141_38_97

18. Glycine-cleavage complex, EC 1.8.1.4
   Dihydrolipolprotein H2S2X + NAD+ → H+ + Lipoylprotein S2X + NADH  (cytosol)
   Genes: k141_14_25 or k141_33_8 or (k141_14_25 and k141_41_22)

19. Glucose-1-phosphate adenylyltransferase, EC 2.7.7.27
   ATP + D-Glucose 1-phosphate + H+ → ADPglucose + Diphosphate  (cytosol)
   Genes: k141_33_233

20. Glucokinase/hexokinase (glc-A)
   ATP + Alpha D-glucose → ADP + Alpha-D-glucose 6 phosphate + H+  (cytosol)
   Genes: k141_14_88

21. Phosphoglycerate mutase, EC 5.4.2.1, 5.4.2.11, 5.4.2.12
   D-Glycerate 2-phosphate ⇌ 3-Phospho-D-glycerate  (cytosol)
   Genes: k141_14_52 or k141_33_213

22. 1,4-alpha-glucan branching enzyme (glycogen -> bglycogen), EC 2.4.1.18
   Glycogen C6H10O5 → Branching glycogen  (cytosol)
   Genes: k141_33_83

23. Glycogen debranching enzyme (bglycogen -> glycogen), EC 2.4.1.18
   Branching glycogen → Glycogen C6H10O5  (cytosol)
   Genes: k141_33_100

Subsystem: Glycolysis / Gluconeogenesis